Transport in an organism or community that the file does not name (part 37 of 47)
Subsystem of consensus_com (YunliEricHsieh/IMIC), a genome-scale metabolic model of an organism or community that the file does not name. It holds 9948 reactions and 4651 genes.
The model file names no subsystems; reactions are grouped by the subsystem or pathway that their identifiers have in BiGG, VMH, KEGG or MetaCyc, so a group may be only a fragment of its pathway.

7554. MNXR158999_e3
   H+ [extracellular space] + MNXM383 [cytosol_3] => Indole 3 acetate [extracellular space] + MNXM1 [cytosol_3]

7555. MNXR101091_e3
   H+ [extracellular space] + MNXM729132 [extracellular space] => MNXM1 [cytosol_3] + MNXM729132 [cytosol_3]
   Genes: HLX45_05745

7556. MNXR159575_e3
   H+ [extracellular space] + MNXM3509 [extracellular space] => MNXM1 [cytosol_3] + MNXM3509 [cytosol_3]

7557. MNXR178677_e3
   H+ [extracellular space] + Sodium [extracellular space] => MNXM1 [cytosol_3] + MNXM27 [cytosol_3]
   Genes: HLX45_02340

7558. MNXR101950_e3
   Ammonium [extracellular space] => MNXM729302 [cytosol_3]
   Genes: HLX45_07140

7559. MNXR101950_e3_r
   MNXM729302 [cytosol_3] => Ammonium [extracellular space]
   Genes: HLX45_07140

7560. MNXR101953_e3
   H+ [extracellular space] + Ammonium [extracellular space] => MNXM1 [cytosol_3] + MNXM729302 [cytosol_3]
   Genes: HLX45_07140

7561. MNXR102872_e3
   H+ [extracellular space] + Phosphate [extracellular space] => MNXM1 [cytosol_3] + MNXM9 [cytosol_3]
   Genes: HLX45_04720 or HLX45_14920

7562. MNXR102874_e3
   3 Sodium [extracellular space] + Phosphate [extracellular space] => MNXM9 [cytosol_3] + 3 MNXM27 [cytosol_3]
   Genes: HLX45_03150

7563. MNXR104393_e3
   H+ [extracellular space] + MNXM602 [extracellular space] => MNXM1 [cytosol_3] + MNXM602 [cytosol_3]
   Genes: HLX45_12305 or HLX45_14905

7564. MNXR157160_e3
   2 4 6 Trinitrotoluene [extracellular space] => MNXM1094296 [cytosol_3]

7565. MNXR146723_e3
   H+ [extracellular space] + MNXM1105965 [extracellular space] => MNXM1 [cytosol_3] + MNXM1105965 [cytosol_3]
   Genes: HLX45_08080

7566. MNXR105192_e3
   H+ [extracellular space] + MNXM982 [extracellular space] => MNXM1 [cytosol_3] + MNXM982 [cytosol_3]

7567. MNXR102090_c3
   O2 [extracellular space] => MNXM735438 [cytosol_3]

7568. MNXR98641_e3_r
   H2O [cytosol_3] => H2O [extracellular space]
   Genes: none (spontaneous)

7569. MNXR98640_c3_r
   Hydrogen peroxide [extracellular space] => MNXM732620 [cytosol_3]

7570. MNXR98640_c3
   MNXM732620 [cytosol_3] => Hydrogen peroxide [extracellular space]

7571. export_MNXM962_3
   MNXM962 [cytosol_3] => MNXM962 [extracellular space]

7572. (R)-Propane-1,2-diol facilitated transport (periplasm)
   (R)-Propane-1,2-diol [extracellular space] => (R)-Propane-1,2-diol [c 13]
   Genes: HLV40_RS14195

7573. (R)-Propane-1,2-diol facilitated transport (periplasm)
   (R)-Propane-1,2-diol [c 13] => (R)-Propane-1,2-diol [extracellular space]
   Genes: HLV40_RS14195

7574. MNXR94683_e1_r
   (R)-Propane-1,2-diol [extracellular space] => MNXM90191 [cytosol_1]
   Genes: HLX43_12780 or HLX43_13840

7575. MNXR94683_e1
   MNXM90191 [cytosol_1] => (R)-Propane-1,2-diol [extracellular space]
   Genes: HLX43_12780 or HLX43_13840

7576. MNXR94683_c10_r
   (R)-Propane-1,2-diol [extracellular space] => MNXM90191 [cytosol_10]

7577. MNXR94683_c10
   MNXM90191 [cytosol_10] => (R)-Propane-1,2-diol [extracellular space]

7578. MNXR94683_c7_r
   (R)-Propane-1,2-diol [extracellular space] => MNXM90191 [cytosol_7]

7579. MNXR94683_c7
   MNXM90191 [cytosol_7] => (R)-Propane-1,2-diol [extracellular space]

7580. MNXR94683_c2_r
   (R)-Propane-1,2-diol [extracellular space] => MNXM90191 [cytosol_2]

7581. MNXR94683_c2
   MNXM90191 [cytosol_2] => (R)-Propane-1,2-diol [extracellular space]

7582. MNXR94683_c9_r
   (R)-Propane-1,2-diol [extracellular space] => MNXM90191 [cytosol_9]

7583. MNXR94683_c9
   MNXM90191 [cytosol_9] => (R)-Propane-1,2-diol [extracellular space]

7584. MNXR94683_c6_r
   (R)-Propane-1,2-diol [extracellular space] => MNXM90191 [cytosol_6]

7585. MNXR94683_c6
   MNXM90191 [cytosol_6] => (R)-Propane-1,2-diol [extracellular space]

7586. MNXR94683_e5_r
   (R)-Propane-1,2-diol [extracellular space] => MNXM90191 [cytosol_5]

7587. MNXR94683_e5
   MNXM90191 [cytosol_5] => (R)-Propane-1,2-diol [extracellular space]

7588. MNXR94683_c8_r
   (R)-Propane-1,2-diol [extracellular space] => MNXM90191 [cytosol_8]

7589. MNXR94683_c8
   MNXM90191 [cytosol_8] => (R)-Propane-1,2-diol [extracellular space]

7590. MNXR94683_c12_r
   (R)-Propane-1,2-diol [extracellular space] => MNXM90191 [cytosol_12]

7591. MNXR94683_c12
   MNXM90191 [cytosol_12] => (R)-Propane-1,2-diol [extracellular space]

7592. MNXR94683_c14_r
   (R)-Propane-1,2-diol [extracellular space] => MNXM90191 [cytosol_14]

7593. MNXR94683_c14
   MNXM90191 [cytosol_14] => (R)-Propane-1,2-diol [extracellular space]

7594. MNXR94683_c4_r
   (R)-Propane-1,2-diol [extracellular space] => MNXM90191 [cytosol_4]

7595. MNXR94683_c4
   MNXM90191 [cytosol_4] => (R)-Propane-1,2-diol [extracellular space]

7596. MNXR94683_c11_r
   (R)-Propane-1,2-diol [extracellular space] => MNXM90191 [cytosol_11]

7597. MNXR94683_c11
   MNXM90191 [cytosol_11] => (R)-Propane-1,2-diol [extracellular space]

7598. MNXR94683_c3_r
   (R)-Propane-1,2-diol [extracellular space] => MNXM90191 [cytosol_3]

7599. MNXR94683_c3
   MNXM90191 [cytosol_3] => (R)-Propane-1,2-diol [extracellular space]

7600. DHCINM transport via diffusion   periplasm
   3,4-Dihydroxy-trans-cinnamate [extracellular space] => 3,4-Dihydroxy-trans-cinnamate [c 13]
   Genes: HLV40_RS10700

7601. DHCINM transport via diffusion   periplasm
   3,4-Dihydroxy-trans-cinnamate [c 13] => 3,4-Dihydroxy-trans-cinnamate [extracellular space]
   Genes: HLV40_RS10700

7602. H+/Isovalerate symport (periplasm)
   H+ [extracellular space] + 3-Methylbutanoic acid [extracellular space] => H+ [c 13] + 3-Methylbutanoic acid [c 13]

7603. 4 Aminobenzoate mitochondrial transport via diffusion
   4-Aminobenzoate [c 13] => 4-Aminobenzoate [extracellular space]

7604. 4 Aminobenzoate mitochondrial transport via diffusion
   4-Aminobenzoate [extracellular space] => 4-Aminobenzoate [c 13]

7605. MNXR94995_e5_r
   4-Aminobenzoate [extracellular space] => MNXM421 [cytosol_5]

7606. MNXR94995_e5
   MNXM421 [cytosol_5] => 4-Aminobenzoate [extracellular space]

7607. MNXR94995_e12_r
   4-Aminobenzoate [extracellular space] => MNXM421 [cytosol_12]

7608. MNXR94995_e12
   MNXM421 [cytosol_12] => 4-Aminobenzoate [extracellular space]

7609. MNXR68734
   4-Hydroxy-benzyl alcohol [extracellular space] => 4-Hydroxy-benzyl alcohol [c 13]
   Genes: HLV40_RS04585

7610. MNXR68734
   4-Hydroxy-benzyl alcohol [c 13] => 4-Hydroxy-benzyl alcohol [extracellular space]

7611. MNXR95007_e1
   4-Hydroxy-benzyl alcohol [extracellular space] => MNXM107505 [cytosol_1]
   Genes: HLX43_09890

7612. MNXR95007_e1_r
   MNXM107505 [cytosol_1] => 4-Hydroxy-benzyl alcohol [extracellular space]
   Genes: HLX43_00860 or HLX43_04200

7613. MNXR95007_e10
   4-Hydroxy-benzyl alcohol [extracellular space] => MNXM107505 [cytosol_10]

7614. MNXR95007_e10_r
   MNXM107505 [cytosol_10] => 4-Hydroxy-benzyl alcohol [extracellular space]

7615. MNXR95007_e7
   4-Hydroxy-benzyl alcohol [extracellular space] => MNXM107505 [cytosol_7]

7616. MNXR95007_e7_r
   MNXM107505 [cytosol_7] => 4-Hydroxy-benzyl alcohol [extracellular space]

7617. MNXR95007_e2
   4-Hydroxy-benzyl alcohol [extracellular space] => MNXM107505 [cytosol_2]

7618. MNXR95007_e2_r
   MNXM107505 [cytosol_2] => 4-Hydroxy-benzyl alcohol [extracellular space]

7619. MNXR95007_e9
   4-Hydroxy-benzyl alcohol [extracellular space] => MNXM107505 [cytosol_9]
   Genes: HLX52_04300

7620. MNXR95007_e9_r
   MNXM107505 [cytosol_9] => 4-Hydroxy-benzyl alcohol [extracellular space]

7621. MNXR95007_e12
   4-Hydroxy-benzyl alcohol [extracellular space] => MNXM107505 [cytosol_12]

7622. MNXR95007_e12_r
   MNXM107505 [cytosol_12] => 4-Hydroxy-benzyl alcohol [extracellular space]

7623. MNXR95007_e14
   4-Hydroxy-benzyl alcohol [extracellular space] => MNXM107505 [cytosol_14]

7624. MNXR95007_e14_r
   MNXM107505 [cytosol_14] => 4-Hydroxy-benzyl alcohol [extracellular space]

7625. MNXR95007_e4
   4-Hydroxy-benzyl alcohol [extracellular space] => MNXM107505 [cytosol_4]

7626. MNXR95007_e4_r
   MNXM107505 [cytosol_4] => 4-Hydroxy-benzyl alcohol [extracellular space]

7627. MNXR95007_e3
   4-Hydroxy-benzyl alcohol [extracellular space] => MNXM107505 [cytosol_3]

7628. MNXR95007_e3_r
   MNXM107505 [cytosol_3] => 4-Hydroxy-benzyl alcohol [extracellular space]

7629. 5-Dehydro-D-gluconate transport via proton symport, reversible (periplasm)
   H+ [extracellular space] + 5-Dehydro-D-gluconate [extracellular space] => H+ [c 13] + 5-Dehydro-D-gluconate [c 13]
   Genes: HLV40_RS13005

7630. Acetaldehyde reversible transport
   Acetaldehyde [extracellular space] => Acetaldehyde [c 13]
   Genes: HLV40_RS00260 or HLV40_RS10640 or (HLV40_RS00260 and HLV40_RS00265) or (HLV40_RS00260 and HLV40_RS00265 and HLV40_RS11400) or (HLV40_RS00260 and HLV40_RS05730 and HLV40_RS11400)

7631. Acetaldehyde reversible transport
   Acetaldehyde [c 13] => Acetaldehyde [extracellular space]
   Genes: HLV40_RS02000

7632. MNXR95212_e1
   Acetaldehyde [extracellular space] => MNXM75 [cytosol_1]
   Genes: HLX43_05140 or HLX43_05145 or (HLX43_07585 and HLX43_07590 and HLX43_14195 and HLX43_16055 and HLX43_16060)

7633. MNXR95212_e1_r
   MNXM75 [cytosol_1] => Acetaldehyde [extracellular space]
   Genes: HLX43_01455 or HLX43_07060

7634. MNXR95212_e10
   Acetaldehyde [extracellular space] => MNXM75 [cytosol_10]
   Genes: none (spontaneous)

7635. MNXR95212_e10_r
   MNXM75 [cytosol_10] => Acetaldehyde [extracellular space]
   Genes: none (spontaneous)

7636. MNXR95212_e7
   Acetaldehyde [extracellular space] => MNXM75 [cytosol_7]
   Genes: none (spontaneous)

7637. MNXR95212_e7_r
   MNXM75 [cytosol_7] => Acetaldehyde [extracellular space]
   Genes: none (spontaneous)

7638. MNXR95212_e2
   Acetaldehyde [extracellular space] => MNXM75 [cytosol_2]
   Genes: none (spontaneous)

7639. MNXR95212_e2_r
   MNXM75 [cytosol_2] => Acetaldehyde [extracellular space]
   Genes: none (spontaneous)

7640. MNXR95212_e9
   Acetaldehyde [extracellular space] => MNXM75 [cytosol_9]
   Genes: HLX52_05530 or (HLX52_09380 and HLX52_12040 and HLX52_12045) or (HLX52_05530 and HLX52_09380 and HLX52_12040 and HLX52_12045)

7641. MNXR95212_e9_r
   MNXM75 [cytosol_9] => Acetaldehyde [extracellular space]

7642. MNXR95212_e6
   Acetaldehyde [extracellular space] => MNXM75 [cytosol_6]
   Genes: none (spontaneous)

7643. MNXR95212_e6_r
   MNXM75 [cytosol_6] => Acetaldehyde [extracellular space]
   Genes: none (spontaneous)

7644. MNXR95212_e5
   Acetaldehyde [extracellular space] => MNXM75 [cytosol_5]
   Genes: none (spontaneous)

7645. MNXR95212_e5_r
   MNXM75 [cytosol_5] => Acetaldehyde [extracellular space]
   Genes: none (spontaneous)

7646. MNXR95212_e8
   Acetaldehyde [extracellular space] => MNXM75 [cytosol_8]
   Genes: none (spontaneous)

7647. MNXR95212_e8_r
   MNXM75 [cytosol_8] => Acetaldehyde [extracellular space]
   Genes: none (spontaneous)

7648. MNXR95212_e12
   Acetaldehyde [extracellular space] => MNXM75 [cytosol_12]
   Genes: none (spontaneous)

7649. MNXR95212_e12_r
   MNXM75 [cytosol_12] => Acetaldehyde [extracellular space]
   Genes: none (spontaneous)

7650. MNXR95212_e14
   Acetaldehyde [extracellular space] => MNXM75 [cytosol_14]
   Genes: none (spontaneous)

7651. MNXR95212_e14_r
   MNXM75 [cytosol_14] => Acetaldehyde [extracellular space]
   Genes: none (spontaneous)

7652. MNXR95212_e4
   Acetaldehyde [extracellular space] => MNXM75 [cytosol_4]
   Genes: none (spontaneous)

7653. MNXR95212_e4_r
   MNXM75 [cytosol_4] => Acetaldehyde [extracellular space]
   Genes: none (spontaneous)

7654. MNXR95212_e11
   Acetaldehyde [extracellular space] => MNXM75 [cytosol_11]
   Genes: none (spontaneous)

7655. MNXR95212_e11_r
   MNXM75 [cytosol_11] => Acetaldehyde [extracellular space]
   Genes: none (spontaneous)

7656. MNXR95212_e3
   Acetaldehyde [extracellular space] => MNXM75 [cytosol_3]
   Genes: none (spontaneous)

7657. MNXR95212_e3_r
   MNXM75 [cytosol_3] => Acetaldehyde [extracellular space]
   Genes: none (spontaneous)

7658. export_MNXM75_3
   MNXM75 [cytosol_3] => Acetaldehyde [extracellular space]

7659. export_MNXM75_11
   MNXM75 [cytosol_11] => Acetaldehyde [extracellular space]

7660. export_MNXM75_12
   MNXM75 [cytosol_12] => Acetaldehyde [extracellular space]

7661. export_MNXM75_8
   MNXM75 [cytosol_8] => Acetaldehyde [extracellular space]

7662. export_MNXM75_9
   MNXM75 [cytosol_9] => Acetaldehyde [extracellular space]

7663. export_MNXM75_2
   MNXM75 [cytosol_2] => Acetaldehyde [extracellular space]

7664. export_MNXM75_7
   MNXM75 [cytosol_7] => Acetaldehyde [extracellular space]

7665. export_MNXM75_1
   MNXM75 [cytosol_1] => Acetaldehyde [extracellular space]

7666. Arsenate reversible transport via symport (periplasm)
   H+ [extracellular space] + Arsenate [extracellular space] => H+ [c 13] + Arsenate [c 13]
   Genes: HLV40_RS05385

7667. Cinnamic acid transport  diffusion  periplasm
   Trans-Cinnamate [c 13] => Trans-Cinnamate [extracellular space]
   Genes: HLV40_RS09065

7668. Cinnamic acid transport  diffusion  periplasm
   Trans-Cinnamate [extracellular space] => Trans-Cinnamate [c 13]
   Genes: HLV40_RS02035 or HLV40_RS06520

7669. MNXR124022_e9_r
   Trans-Cinnamate [extracellular space] => MNXM736095 [cytosol_9]
   Genes: HLX52_09040

7670. MNXR124022_e9
   MNXM736095 [cytosol_9] => Trans-Cinnamate [extracellular space]

7671. MNXR124022_e6_r
   Trans-Cinnamate [extracellular space] => MNXM736095 [cytosol_6]

7672. MNXR124022_e6
   MNXM736095 [cytosol_6] => Trans-Cinnamate [extracellular space]

7673. MNXR124022_e8_r
   Trans-Cinnamate [extracellular space] => MNXM736095 [cytosol_8]

7674. MNXR124022_e8
   MNXM736095 [cytosol_8] => Trans-Cinnamate [extracellular space]

7675. Conyferyl alcohol transport via diffusion   periplasm
   Coniferol [extracellular space] => Coniferol [c 13]
   Genes: HLV40_RS13215

7676. Conyferyl alcohol transport via diffusion   periplasm
   Coniferol [c 13] => Coniferol [extracellular space]
   Genes: HLV40_RS02010

7677. MNXR96848_e8
   Coniferol [extracellular space] => MNXM880 [cytosol_8]

7678. MNXR96848_e8_r
   MNXM880 [cytosol_8] => Coniferol [extracellular space]

7679. Cyanate transport via proton symport  periplasm
   H+ [extracellular space] + Hydrogen cyanide [extracellular space] => H+ [c 13] + Hydrogen cyanide [c 13]
   Genes: HLV40_RS12340

7680. Cyanide transport via diffusion (extracellular to periplasm)
   Hydrogen cyanide [c 13] => Hydrogen cyanide [extracellular space]

7681. Cyanide transport via diffusion (extracellular to periplasm)
   Hydrogen cyanide [extracellular space] => Hydrogen cyanide [c 13]

7682. MNXR96957_c1_r
   Hydrogen cyanide [extracellular space] => MNXM727657 [cytosol_1]

7683. MNXR96957_c1
   MNXM727657 [cytosol_1] => Hydrogen cyanide [extracellular space]

7684. MNXR155407_e10
   H+ [extracellular space] + Hydrogen cyanide [extracellular space] => MNXM1 [cytosol_10] + MNXM727657 [cytosol_10]
   Genes: HLX51_07240

7685. MNXR96957_c10
   MNXM727657 [cytosol_10] => Hydrogen cyanide [extracellular space]

7686. MNXR96957_c10_r
   Hydrogen cyanide [extracellular space] => MNXM727657 [cytosol_10]

7687. MNXR155407_e7
   H+ [extracellular space] + Hydrogen cyanide [extracellular space] => MNXM1 [cytosol_7] + MNXM727657 [cytosol_7]
   Genes: HLX49_RS14550

7688. MNXR96957_c7
   MNXM727657 [cytosol_7] => Hydrogen cyanide [extracellular space]

7689. MNXR96957_c7_r
   Hydrogen cyanide [extracellular space] => MNXM727657 [cytosol_7]

7690. MNXR155407_e2
   H+ [extracellular space] + Hydrogen cyanide [extracellular space] => MNXM1 [cytosol_2] + MNXM727657 [cytosol_2]
   Genes: HLX44_RS12550

7691. MNXR96957_c2
   MNXM727657 [cytosol_2] => Hydrogen cyanide [extracellular space]

7692. MNXR96957_c2_r
   Hydrogen cyanide [extracellular space] => MNXM727657 [cytosol_2]

7693. MNXR155407_e9
   H+ [extracellular space] + Hydrogen cyanide [extracellular space] => MNXM1 [cytosol_9] + MNXM727657 [cytosol_9]

7694. MNXR96957_c9
   MNXM727657 [cytosol_9] => Hydrogen cyanide [extracellular space]

7695. MNXR96957_c9_r
   Hydrogen cyanide [extracellular space] => MNXM727657 [cytosol_9]

7696. MNXR155407_e6
   H+ [extracellular space] + Hydrogen cyanide [extracellular space] => MNXM1 [cytosol_6] + MNXM727657 [cytosol_6]
   Genes: HLX48_RS03215

7697. MNXR96957_c6
   MNXM727657 [cytosol_6] => Hydrogen cyanide [extracellular space]

7698. MNXR96957_c6_r
   Hydrogen cyanide [extracellular space] => MNXM727657 [cytosol_6]

7699. MNXR155407_e5
   H+ [extracellular space] + Hydrogen cyanide [extracellular space] => MNXM1 [cytosol_5] + MNXM727657 [cytosol_5]
   Genes: HLX47_RS07725

7700. MNXR96957_c5
   MNXM727657 [cytosol_5] => Hydrogen cyanide [extracellular space]

7701. MNXR96957_c5_r
   Hydrogen cyanide [extracellular space] => MNXM727657 [cytosol_5]

7702. MNXR155407_e8
   H+ [extracellular space] + Hydrogen cyanide [extracellular space] => MNXM1 [cytosol_8] + MNXM727657 [cytosol_8]
   Genes: HLX50_03080

7703. MNXR96957_c8
   MNXM727657 [cytosol_8] => Hydrogen cyanide [extracellular space]

7704. MNXR96957_c8_r
   Hydrogen cyanide [extracellular space] => MNXM727657 [cytosol_8]

7705. MNXR96957_c12_r
   Hydrogen cyanide [extracellular space] => MNXM727657 [cytosol_12]

7706. MNXR96957_c12
   MNXM727657 [cytosol_12] => Hydrogen cyanide [extracellular space]

7707. MNXR155407_e14
   H+ [extracellular space] + Hydrogen cyanide [extracellular space] => MNXM1 [cytosol_14] + MNXM727657 [cytosol_14]
   Genes: HLV39_RS10230

7708. MNXR96957_c14
   MNXM727657 [cytosol_14] => Hydrogen cyanide [extracellular space]

7709. MNXR96957_c14_r
   Hydrogen cyanide [extracellular space] => MNXM727657 [cytosol_14]

7710. MNXR155407_e4
   H+ [extracellular space] + Hydrogen cyanide [extracellular space] => MNXM1 [cytosol_4] + MNXM727657 [cytosol_4]
   Genes: HLX46_RS05920

7711. MNXR96957_c4
   MNXM727657 [cytosol_4] => Hydrogen cyanide [extracellular space]

7712. MNXR96957_c4_r
   Hydrogen cyanide [extracellular space] => MNXM727657 [cytosol_4]

7713. MNXR96957_c11_r
   Hydrogen cyanide [extracellular space] => MNXM727657 [cytosol_11]

7714. MNXR96957_c11
   MNXM727657 [cytosol_11] => Hydrogen cyanide [extracellular space]

7715. MNXR155407_e3
   H+ [extracellular space] + Hydrogen cyanide [extracellular space] => MNXM1 [cytosol_3] + MNXM727657 [cytosol_3]
   Genes: HLX45_15230

7716. MNXR96957_c3
   MNXM727657 [cytosol_3] => Hydrogen cyanide [extracellular space]

7717. MNXR96957_c3_r
   Hydrogen cyanide [extracellular space] => MNXM727657 [cytosol_3]

7718. Co transport via diffusion (periplasm to cytosol)
   Carbon monoxide [extracellular space] => Carbon monoxide [c 13]
   Genes: HLV40_RS15040

7719. Co transport via diffusion (periplasm to cytosol)
   Carbon monoxide [c 13] => Carbon monoxide [extracellular space]
   Genes: HLV40_RS02010

7720. MNXR153251_e9
   Carbon monoxide [extracellular space] => MNXM726637 [cytosol_9]
   Genes: HLX52_00260 or HLX52_07710 or (HLX52_00465 and HLX52_07710)

7721. MNXR153251_e9_r
   MNXM726637 [cytosol_9] => Carbon monoxide [extracellular space]

7722. MNXR153251_e6
   Carbon monoxide [extracellular space] => MNXM726637 [cytosol_6]
   Genes: none (spontaneous)

7723. MNXR153251_e6_r
   MNXM726637 [cytosol_6] => Carbon monoxide [extracellular space]
   Genes: none (spontaneous)

7724. MNXR153251_e5
   Carbon monoxide [extracellular space] => MNXM726637 [cytosol_5]
   Genes: none (spontaneous)

7725. MNXR153251_e5_r
   MNXM726637 [cytosol_5] => Carbon monoxide [extracellular space]
   Genes: none (spontaneous)

7726. MNXR153251_e8
   Carbon monoxide [extracellular space] => MNXM726637 [cytosol_8]
   Genes: none (spontaneous)

7727. MNXR153251_e8_r
   MNXM726637 [cytosol_8] => Carbon monoxide [extracellular space]
   Genes: none (spontaneous)

7728. MNXR153251_e14
   Carbon monoxide [extracellular space] => MNXM726637 [cytosol_14]
   Genes: none (spontaneous)

7729. MNXR153251_e14_r
   MNXM726637 [cytosol_14] => Carbon monoxide [extracellular space]
   Genes: none (spontaneous)

7730. export_MNXM726637_14
   MNXM726637 [cytosol_14] => Carbon monoxide [extracellular space]

7731. export_MNXM726637_5
   MNXM726637 [cytosol_5] => Carbon monoxide [extracellular space]

7732. export_MNXM726637_6
   MNXM726637 [cytosol_6] => Carbon monoxide [extracellular space]

7733. MNXM726637 transport by diffusion
   Carbon monoxide [c 13] => Carbon monoxide [extracellular space]

7734. Dihydroxyacetone transport via facilitated diffusion (periplasm)
   Dihydroxyacetone [extracellular space] => Dihydroxyacetone [c 13]
   Genes: HLV40_RS08605

7735. Dihydroxyacetone transport via facilitated diffusion (periplasm)
   Dihydroxyacetone [c 13] => Dihydroxyacetone [extracellular space]
   Genes: HLV40_RS05765 or HLV40_RS09895 or HLV40_RS13700

7736. MNXR97367_e14
   Dihydroxyacetone [extracellular space] => MNXM460 [cytosol_14]

7737. MNXR97367_e14_r
   MNXM460 [cytosol_14] => Dihydroxyacetone [extracellular space]

7738. Ethanolamine transport in via proton symport
   H+ [extracellular space] + Ethanolamine [extracellular space] => H+ [c 13] + Ethanolamine [c 13]
   Genes: none (spontaneous)

7739. Fatty-acid-CoA ligase (octadecenoate transport via vectoral Co-A coupling)
   ATP [c 13] + CoA [c 13] + H+ [extracellular space] + Octadecenoate (n-C18:1) [extracellular space] => H+ [c 13] + Diphosphate [c 13] + Octadecenoyl-CoA (n-C18:1CoA) [c 13] + AMP [c 13]
   Genes: HLV40_RS03290

7740. Formaldehyde transport via diffusion (periplasm)
   Formaldehyde [extracellular space] => Formaldehyde [c 13]
   Genes: none (spontaneous)

7741. Formaldehyde transport via diffusion (periplasm)
   Formaldehyde [c 13] => Formaldehyde [extracellular space]
   Genes: none (spontaneous)

7742. MNXR99238_e1
   Formaldehyde [extracellular space] => MNXM736417 [cytosol_1]
   Genes: HLX43_01255 or HLX43_03500

7743. MNXR157313_e1
   H+ [extracellular space] + MNXM736417 [cytosol_1] => Formaldehyde [extracellular space] + MNXM1 [cytosol_1]
   Genes: HLX43_07675

7744. MNXR99238_e10
   Formaldehyde [extracellular space] => MNXM736417 [cytosol_10]
   Genes: none (spontaneous)

7745. MNXR157313_e10
   H+ [extracellular space] + MNXM736417 [cytosol_10] => Formaldehyde [extracellular space] + MNXM1 [cytosol_10]
   Genes: HLX51_03660 or HLX51_07420

7746. MNXR99238_c7_r
   Formaldehyde [extracellular space] => MNXM736417 [cytosol_7]

7747. MNXR99238_c7
   MNXM736417 [cytosol_7] => Formaldehyde [extracellular space]

7748. MNXR99238_e2
   Formaldehyde [extracellular space] => MNXM736417 [cytosol_2]
   Genes: none (spontaneous)

7749. MNXR157313_e2
   H+ [extracellular space] + MNXM736417 [cytosol_2] => Formaldehyde [extracellular space] + MNXM1 [cytosol_2]
   Genes: HLX44_RS10415 or HLX44_RS14065

7750. MNXR99238_e9
   Formaldehyde [extracellular space] => MNXM736417 [cytosol_9]
   Genes: HLX52_08745

7751. MNXR157313_e9
   H+ [extracellular space] + MNXM736417 [cytosol_9] => Formaldehyde [extracellular space] + MNXM1 [cytosol_9]
   Genes: none (spontaneous)

7752. MNXR99238_e6
   Formaldehyde [extracellular space] => MNXM736417 [cytosol_6]
   Genes: none (spontaneous)

7753. MNXR99238_e6_r
   MNXM736417 [cytosol_6] => Formaldehyde [extracellular space]
   Genes: none (spontaneous)

7754. MNXR99238_c5_r
   Formaldehyde [extracellular space] => MNXM736417 [cytosol_5]

7755. MNXR99238_c5
   MNXM736417 [cytosol_5] => Formaldehyde [extracellular space]

7756. MNXR99238_e8
   Formaldehyde [extracellular space] => MNXM736417 [cytosol_8]
   Genes: none (spontaneous)

7757. MNXR99238_e8_r
   MNXM736417 [cytosol_8] => Formaldehyde [extracellular space]
   Genes: none (spontaneous)

7758. MNXR99238_c12_r
   Formaldehyde [extracellular space] => MNXM736417 [cytosol_12]

7759. MNXR99238_c12
   MNXM736417 [cytosol_12] => Formaldehyde [extracellular space]

7760. MNXR99238_c14_r
   Formaldehyde [extracellular space] => MNXM736417 [cytosol_14]

7761. MNXR99238_c14
   MNXM736417 [cytosol_14] => Formaldehyde [extracellular space]

7762. MNXR99238_e4
   Formaldehyde [extracellular space] => MNXM736417 [cytosol_4]
   Genes: none (spontaneous)

7763. MNXR157313_e4
   H+ [extracellular space] + MNXM736417 [cytosol_4] => Formaldehyde [extracellular space] + MNXM1 [cytosol_4]
   Genes: HLX46_RS07350

7764. MNXR99238_c11_r
   Formaldehyde [extracellular space] => MNXM736417 [cytosol_11]

7765. MNXR99238_c11
   MNXM736417 [cytosol_11] => Formaldehyde [extracellular space]

7766. MNXR99238_c3_r
   Formaldehyde [extracellular space] => MNXM736417 [cytosol_3]

7767. MNXR99238_c3
   MNXM736417 [cytosol_3] => Formaldehyde [extracellular space]

7768. export_MNXM736417_3
   MNXM736417 [cytosol_3] => Formaldehyde [extracellular space]

7769. export_MNXM736417_11
   MNXM736417 [cytosol_11] => Formaldehyde [extracellular space]

7770. MNXR99238_e4_r
   MNXM736417 [cytosol_4] => Formaldehyde [extracellular space]
   Genes: none (spontaneous)

7771. export_MNXM736417_12
   MNXM736417 [cytosol_12] => Formaldehyde [extracellular space]

7772. export_MNXM736417_5
   MNXM736417 [cytosol_5] => Formaldehyde [extracellular space]

7773. MNXR99238_e9_r
   MNXM736417 [cytosol_9] => Formaldehyde [extracellular space]
   Genes: none (spontaneous)

7774. MNXR99238_e2_r
   MNXM736417 [cytosol_2] => Formaldehyde [extracellular space]
   Genes: none (spontaneous)

7775. export_MNXM736417_2
   MNXM736417 [cytosol_2] => Formaldehyde [extracellular space]

7776. MNXR99238_e10_r
   MNXM736417 [cytosol_10] => Formaldehyde [extracellular space]
   Genes: none (spontaneous)

7777. MNXR99238_e1_r
   MNXM736417 [cytosol_1] => Formaldehyde [extracellular space]
   Genes: HLX43_05965 or HLX43_07905

7778. export_MNXM736417_1
   MNXM736417 [cytosol_1] => Formaldehyde [extracellular space]

7779. D-galacturonate transport via proton symport, reversible (periplasm)
   H+ [extracellular space] + D-Galacturonate [extracellular space] => H+ [c 13] + D-Galacturonate [c 13]
   Genes: HLV40_RS06640

7780. Glyceraldehyde facilitated diffusion
   D-Glyceraldehyde [extracellular space] => D-Glyceraldehyde [c 13]
   Genes: HLV40_RS09000 or HLV40_RS08500

7781. Glyceraldehyde facilitated diffusion
   D-Glyceraldehyde [c 13] => D-Glyceraldehyde [extracellular space]
   Genes: HLV40_RS09000 or HLV40_RS08500

7782. MNXR100311_e1
   D-Glyceraldehyde [extracellular space] => MNXM435 [cytosol_1]
   Genes: HLX43_14085

7783. MNXR100311_e1_r
   MNXM435 [cytosol_1] => D-Glyceraldehyde [extracellular space]
   Genes: HLX43_14085

7784. MNXR100311_c10_r
   D-Glyceraldehyde [extracellular space] => MNXM435 [cytosol_10]

7785. MNXR100311_c10
   MNXM435 [cytosol_10] => D-Glyceraldehyde [extracellular space]

7786. MNXR100311_e7
   D-Glyceraldehyde [extracellular space] => MNXM435 [cytosol_7]
   Genes: HLX49_RS16915

7787. MNXR100311_e7_r
   MNXM435 [cytosol_7] => D-Glyceraldehyde [extracellular space]
   Genes: HLX49_RS16915

7788. MNXR100311_e2
   D-Glyceraldehyde [extracellular space] => MNXM435 [cytosol_2]
   Genes: HLX44_RS11820

7789. MNXR100311_e2_r
   MNXM435 [cytosol_2] => D-Glyceraldehyde [extracellular space]
   Genes: HLX44_RS11820

7790. MNXR100311_c9_r
   D-Glyceraldehyde [extracellular space] => MNXM435 [cytosol_9]

7791. MNXR100311_c9
   MNXM435 [cytosol_9] => D-Glyceraldehyde [extracellular space]

7792. MNXR100311_c6_r
   D-Glyceraldehyde [extracellular space] => MNXM435 [cytosol_6]

7793. MNXR100311_c6
   MNXM435 [cytosol_6] => D-Glyceraldehyde [extracellular space]

7794. MNXR100311_e5
   D-Glyceraldehyde [extracellular space] => MNXM435 [cytosol_5]
   Genes: HLX47_RS08115 and HLX47_RS08125

7795. MNXR100311_e5_r
   MNXM435 [cytosol_5] => D-Glyceraldehyde [extracellular space]
   Genes: HLX47_RS08115 and HLX47_RS08125

7796. MNXR100311_c8_r
   D-Glyceraldehyde [extracellular space] => MNXM435 [cytosol_8]

7797. MNXR100311_c8
   MNXM435 [cytosol_8] => D-Glyceraldehyde [extracellular space]

7798. MNXR100311_e12
   D-Glyceraldehyde [extracellular space] => MNXM435 [cytosol_12]
   Genes: HLV32_RS03725 and HLV32_RS06020

7799. MNXR100311_e12_r
   MNXM435 [cytosol_12] => D-Glyceraldehyde [extracellular space]
   Genes: HLV32_RS03725 and HLV32_RS06020

7800. MNXR100311_c14_r
   D-Glyceraldehyde [extracellular space] => MNXM435 [cytosol_14]

7801. MNXR100311_c14
   MNXM435 [cytosol_14] => D-Glyceraldehyde [extracellular space]

7802. MNXR100311_c4_r
   D-Glyceraldehyde [extracellular space] => MNXM435 [cytosol_4]

7803. MNXR100311_c4
   MNXM435 [cytosol_4] => D-Glyceraldehyde [extracellular space]

7804. MNXR100311_e11
   D-Glyceraldehyde [extracellular space] => MNXM435 [cytosol_11]
   Genes: HRD57_07175

7805. MNXR100311_e11_r
   MNXM435 [cytosol_11] => D-Glyceraldehyde [extracellular space]
   Genes: HRD57_07175

7806. MNXR100311_e3
   D-Glyceraldehyde [extracellular space] => MNXM435 [cytosol_3]
   Genes: HLX45_11310

7807. MNXR100311_e3_r
   MNXM435 [cytosol_3] => D-Glyceraldehyde [extracellular space]
   Genes: HLX45_11310

7808. Glutathione export via ABC system (cytoplasm to periplasm)
   ATP [c 13] + Reduced glutathione [c 13] + H2O [c 13] => H+ [c 13] + ADP [c 13] + Phosphate [c 13] + Reduced glutathione [extracellular space]
   Genes: HLV40_RS06710

7809. Reduced glutathione via ABC system (periplasm)
   ATP [c 13] + H2O [c 13] + Reduced glutathione [extracellular space] => H+ [c 13] + ADP [c 13] + Reduced glutathione [c 13] + Phosphate [c 13]
   Genes: HLV40_RS05400 or HLV40_RS12820

7810. MNXR100448_e1
   Reduced glutathione [extracellular space] + H2O [cytosol_1] + MNXM3 [cytosol_1] => MNXM1 [cytosol_1] + MNXM40333 [cytosol_1] + MNXM9 [cytosol_1] + MNXM490899 [cytosol_1]
   Genes: HLX43_06680

7811. MNXR100447_e1
   H2O [cytosol_1] + MNXM3 [cytosol_1] + MNXM490899 [cytosol_1] => Reduced glutathione [extracellular space] + MNXM1 [cytosol_1] + MNXM40333 [cytosol_1] + MNXM9 [cytosol_1]
   Genes: HLX43_04680 or (HLX43_04665 and HLX43_04680)

7812. MNXR100448_e10
   Reduced glutathione [extracellular space] + H2O [cytosol_10] + MNXM3 [cytosol_10] => MNXM1 [cytosol_10] + MNXM40333 [cytosol_10] + MNXM9 [cytosol_10] + MNXM490899 [cytosol_10]
   Genes: (HLX51_05795 and HLX51_05805 and HLX51_05810 and HLX51_08580) or (HLX51_05795 and HLX51_05805 and HLX51_05905 and HLX51_08580) or (HLX51_05805 and HLX51_05810 and HLX51_06825 and HLX51_08580) or (HLX51_05805 and HLX51_05905 and HLX51_06825 and HLX51_08580)

7813. MNXR100447_e10
   H2O [cytosol_10] + MNXM3 [cytosol_10] + MNXM490899 [cytosol_10] => Reduced glutathione [extracellular space] + MNXM1 [cytosol_10] + MNXM40333 [cytosol_10] + MNXM9 [cytosol_10]
   Genes: HLX51_12950

7814. MNXR100448_e7
   Reduced glutathione [extracellular space] + H2O [cytosol_7] + MNXM3 [cytosol_7] => MNXM1 [cytosol_7] + MNXM9 [cytosol_7] + MNXM40333 [cytosol_7] + MNXM490899 [cytosol_7]
   Genes: (HLX49_RS00320 and HLX49_RS14705 and HLX49_RS14700 and HLX49_RS14725) or (HLX49_RS01060 and HLX49_RS14705 and HLX49_RS14700 and HLX49_RS14725) or (HLX49_RS11005 and HLX49_RS14705 and HLX49_RS14700 and HLX49_RS14725)

7815. MNXR100447_e7
   H2O [cytosol_7] + MNXM3 [cytosol_7] + MNXM490899 [cytosol_7] => Reduced glutathione [extracellular space] + MNXM1 [cytosol_7] + MNXM9 [cytosol_7] + MNXM40333 [cytosol_7]
   Genes: HLX49_RS07180 or HLX49_RS08270

7816. MNXR100448_e2
   Reduced glutathione [extracellular space] + H2O [cytosol_2] + MNXM3 [cytosol_2] => MNXM1 [cytosol_2] + MNXM40333 [cytosol_2] + MNXM9 [cytosol_2] + MNXM490899 [cytosol_2]
   Genes: (HLX44_RS01825 and HLX44_RS01840) or (HLX44_RS01825 and HLX44_RS01835) or (HLX44_RS01825 and HLX44_RS03765)

7817. MNXR100447_e2
   H2O [cytosol_2] + MNXM3 [cytosol_2] + MNXM490899 [cytosol_2] => Reduced glutathione [extracellular space] + MNXM1 [cytosol_2] + MNXM40333 [cytosol_2] + MNXM9 [cytosol_2]
   Genes: HLX44_RS12100

7818. MNXR100448_e9
   Reduced glutathione [extracellular space] + H2O [cytosol_9] + MNXM3 [cytosol_9] => MNXM1 [cytosol_9] + MNXM9 [cytosol_9] + MNXM40333 [cytosol_9] + MNXM490899 [cytosol_9]
   Genes: HLX52_10425

7819. MNXR100448_e6
   Reduced glutathione [extracellular space] + MNXM3 [cytosol_6] + H2O [cytosol_6] => MNXM1 [cytosol_6] + MNXM40333 [cytosol_6] + MNXM9 [cytosol_6] + MNXM490899 [cytosol_6]
   Genes: HLX48_RS05260

7820. MNXR100447_e6
   MNXM3 [cytosol_6] + H2O [cytosol_6] + MNXM490899 [cytosol_6] => Reduced glutathione [extracellular space] + MNXM1 [cytosol_6] + MNXM40333 [cytosol_6] + MNXM9 [cytosol_6]
   Genes: HLX48_RS07380 and HLX48_RS07385

7821. MNXR100448_e5
   Reduced glutathione [extracellular space] + MNXM3 [cytosol_5] + H2O [cytosol_5] => MNXM1 [cytosol_5] + MNXM9 [cytosol_5] + MNXM40333 [cytosol_5] + MNXM490899 [cytosol_5]
   Genes: HLX47_RS05960 or (HLX47_RS04125 and HLX47_RS04110) or (HLX47_RS04125 and HLX47_RS08600) or (HLX47_RS05960 and HLX47_RS05970)

7822. MNXR100447_e5
   MNXM3 [cytosol_5] + H2O [cytosol_5] + MNXM490899 [cytosol_5] => Reduced glutathione [extracellular space] + MNXM1 [cytosol_5] + MNXM9 [cytosol_5] + MNXM40333 [cytosol_5]
   Genes: HLX47_RS05290 or (HLX47_RS00830 and HLX47_RS00835)

7823. MNXR100448_e8
   Reduced glutathione [extracellular space] + H2O [cytosol_8] + MNXM3 [cytosol_8] => MNXM1 [cytosol_8] + MNXM9 [cytosol_8] + MNXM40333 [cytosol_8] + MNXM490899 [cytosol_8]
   Genes: HLX50_01625 or (HLX50_01615 and HLX50_01625)

7824. MNXR100447_e8
   H2O [cytosol_8] + MNXM3 [cytosol_8] + MNXM490899 [cytosol_8] => Reduced glutathione [extracellular space] + MNXM1 [cytosol_8] + MNXM9 [cytosol_8] + MNXM40333 [cytosol_8]
   Genes: HLX50_19615 or (HLX50_02385 and HLX50_02390)

7825. MNXR100448_e14
   Reduced glutathione [extracellular space] + H2O [cytosol_14] + MNXM3 [cytosol_14] => MNXM1 [cytosol_14] + MNXM9 [cytosol_14] + MNXM40333 [cytosol_14] + MNXM490899 [cytosol_14]
   Genes: (HLV39_RS11890 and HLV39_RS14875) or (HLV39_RS11890 and HLV39_RS11900 and HLV39_RS14875)

7826. MNXR100447_e14
   H2O [cytosol_14] + MNXM3 [cytosol_14] + MNXM490899 [cytosol_14] => Reduced glutathione [extracellular space] + MNXM1 [cytosol_14] + MNXM9 [cytosol_14] + MNXM40333 [cytosol_14]
   Genes: HLV39_RS03765 and HLV39_RS03770

7827. MNXR100448_e4
   Reduced glutathione [extracellular space] + H2O [cytosol_4] + MNXM3 [cytosol_4] => MNXM1 [cytosol_4] + MNXM9 [cytosol_4] + MNXM40333 [cytosol_4] + MNXM490899 [cytosol_4]
   Genes: (HLX46_RS01605 and HLX46_RS01610 and HLX46_RS01615 and HLX46_RS07670) or (HLX46_RS01605 and HLX46_RS01610 and HLX46_RS01615 and HLX46_RS12975) or (HLX46_RS01605 and HLX46_RS01610 and HLX46_RS07670 and HLX46_RS14010) or (HLX46_RS01605 and HLX46_RS01610 and HLX46_RS12975 and HLX46_RS14010) or (HLX46_RS01605 and HLX46_RS07680 and HLX46_RS07670 and HLX46_RS14010) or (HLX46_RS01605 and HLX46_RS07680 and HLX46_RS12975 and HLX46_RS14010)

7828. MNXR100447_e4
   H2O [cytosol_4] + MNXM3 [cytosol_4] + MNXM490899 [cytosol_4] => Reduced glutathione [extracellular space] + MNXM1 [cytosol_4] + MNXM9 [cytosol_4] + MNXM40333 [cytosol_4]

7829. MNXR100448_e11
   Reduced glutathione [extracellular space] + H2O [cytosol_11] + MNXM3 [cytosol_11] => MNXM1 [cytosol_11] + MNXM40333 [cytosol_11] + MNXM9 [cytosol_11] + MNXM490899 [cytosol_11]
   Genes: HRD57_08140 or (HRD57_06075 and HRD57_08140)

7830. MNXR100448_e3
   Reduced glutathione [extracellular space] + H2O [cytosol_3] + MNXM3 [cytosol_3] => MNXM1 [cytosol_3] + MNXM9 [cytosol_3] + MNXM40333 [cytosol_3] + MNXM490899 [cytosol_3]
   Genes: HLX45_01410 and HLX45_07880 and HLX45_07875

7831. MNXR100447_e3
   H2O [cytosol_3] + MNXM3 [cytosol_3] + MNXM490899 [cytosol_3] => Reduced glutathione [extracellular space] + MNXM1 [cytosol_3] + MNXM9 [cytosol_3] + MNXM40333 [cytosol_3]
   Genes: HLX45_08755

7832. Guanine transport
   Guanine [extracellular space] => Guanine [c 13]
   Genes: HLV40_RS12815 or HLV40_RS15450

7833. Guanine transport
   Guanine [c 13] => Guanine [extracellular space]
   Genes: HLV40_RS16140

7834. Guanine transport in via proton symport (periplasm)
   H+ [extracellular space] + Guanine [extracellular space] => H+ [c 13] + Guanine [c 13]
   Genes: HLV40_RS12390

7835. MNXR191959_e1
   Guanine [extracellular space] => MNXM733114 [cytosol_1]
   Genes: HLX43_11865

7836. MNXR191959_e1_r
   MNXM733114 [cytosol_1] => Guanine [extracellular space]
   Genes: HLX43_04190

7837. MNXR191958_e1
   H+ [extracellular space] + Guanine [extracellular space] => MNXM1 [cytosol_1] + MNXM733114 [cytosol_1]
   Genes: HLX43_04190

7838. MNXR191958_e10
   H+ [extracellular space] + Guanine [extracellular space] => MNXM1 [cytosol_10] + MNXM733114 [cytosol_10]
   Genes: HLX51_06680

7839. MNXR191959_e7
   Guanine [extracellular space] => MNXM733114 [cytosol_7]
   Genes: HLX49_RS00940

7840. MNXR191959_e7_r
   MNXM733114 [cytosol_7] => Guanine [extracellular space]
   Genes: HLX49_RS00940

7841. MNXR191958_e7
   H+ [extracellular space] + Guanine [extracellular space] => MNXM1 [cytosol_7] + MNXM733114 [cytosol_7]
   Genes: HLX49_RS11790

7842. MNXR191959_e2
   Guanine [extracellular space] => MNXM733114 [cytosol_2]
   Genes: HLX44_RS19440

7843. MNXR191959_e2_r
   MNXM733114 [cytosol_2] => Guanine [extracellular space]
   Genes: HLX44_RS19440

7844. MNXR191958_e2
   H+ [extracellular space] + Guanine [extracellular space] => MNXM1 [cytosol_2] + MNXM733114 [cytosol_2]
   Genes: HLX44_RS08620 or HLX44_RS13540

7845. MNXR191959_e9
   Guanine [extracellular space] => MNXM733114 [cytosol_9]
   Genes: HLX52_06225

7846. MNXR191959_e9_r
   MNXM733114 [cytosol_9] => Guanine [extracellular space]
   Genes: none (spontaneous)

7847. MNXR191958_e9
   H+ [extracellular space] + Guanine [extracellular space] => MNXM1 [cytosol_9] + MNXM733114 [cytosol_9]
   Genes: none (spontaneous)

7848. MNXR191959_e6
   Guanine [extracellular space] => MNXM733114 [cytosol_6]
   Genes: HLX48_RS09520

7849. MNXR191959_e6_r
   MNXM733114 [cytosol_6] => Guanine [extracellular space]
   Genes: HLX48_RS09520

7850. MNXR191958_e6
   H+ [extracellular space] + Guanine [extracellular space] => MNXM1 [cytosol_6] + MNXM733114 [cytosol_6]
   Genes: HLX48_RS00205

7851. MNXR191958_e5
   H+ [extracellular space] + Guanine [extracellular space] => MNXM1 [cytosol_5] + MNXM733114 [cytosol_5]
   Genes: HLX47_RS03925

7852. MNXR191959_e8
   Guanine [extracellular space] => MNXM733114 [cytosol_8]
   Genes: HLX50_22570